salicin biosynthesis in [Clostridium] innocuum
Subsystem of Clostridium_innocuum_HFG2 (aitorres2/Analysis-of-Metabolic-Interactions-in-a-Synthetic-Consortium-Including-Butyrogenic-Gut-Microbes), a genome-scale metabolic model of [Clostridium] innocuum. It holds 8 reactions and 2 genes.

reaction | equation | compartment | EC | gene rule | PMID
4-hydroxybenzaldehyde:NAD+ oxidoreductase | H2O + NAD + p-Hydroxybenzaldehyde <-> 2 H+ + NADH + 4-Hydroxybenzoate | cytosol | 1.2.1.28 | contig_9_56053_54776 | -
Benzaldehyde:NAD+ oxidoreductase | H2O + NAD + Benzaldehyde <-> 2 H+ + NADH + Benzoate | cytosol | 1.2.1.28 | contig_9_56053_54776 | -
Phenylethylalcohol:NAD+ oxidoreductase | NAD + 2-phenylethanol <-> H+ + NADH + alpha-Tolualdehyde | cytosol | 1.1.1.1 | contig_46_54014_52830 | -
4-Hydroxyphenylethanol:NAD+ oxidoreductase | NAD + Tyrosol <-> H+ + NADH + 4-Hydroxyphenylacetaldehyde | cytosol | 1.1.1.1 | contig_46_54014_52830 | -
p-Methylbenzaldehyde:NADP+ oxidoreductase | H2O + NADP + p-Tolualdehyde <-> 2 H+ + NADPH + Toluate | cytosol | 1.2.1.7 | contig_9_56053_54776 | -
rxn03934 | H2O + NADP + o-Tolualdehyde <-> 2 H+ + NADPH + o-Toluate | cytosol | 1.2.1.7 | contig_9_56053_54776 | -
rxn03935 | H2O + NADP + m-Tolualdehyde <-> 2 H+ + NADPH + m-toluate | cytosol | 1.2.1.7 | contig_9_56053_54776 | -
3-hydroxybenzaldehyde:NAD+ oxidoreductase | H2O + NAD + 3-Hydroxybenzaldehyde <-> 2 H+ + NADH + 3-Hydroxybenzoate | cytosol | 1.2.1.28 | contig_9_56053_54776 | -

Genes: contig_9_56053_54776, contig_46_54014_52830